One subsystem of Generated by homology with MetaCyc database (JunGeng/Microbiota-D3), a genome-scale metabolic model of Bacteroides caccae: 5 reactions and 4 genes.

- ATP + dUDP -> ADP + dUTP in the system. dUDP kinase (EC 2.7.4.6), encoded by WP_005679201.1.
- dUTP + H2O -> dUMP + diphosphate + H+ in the system. dUTP diphosphatase;dUTP pyrophosphohydrolase;deoxyuridine 5'-triphosphate nucleotidohydrolase;deoxyuridine triphosphatase (EC 3.6.1.23, 3.6.1.9), encoded by WP_005679292.1.
- dUMP + (-)CH2H4folate -> DIHYDROFOLATE-GLU-N + dTMP in the system. dTMP synthase;thymidylate synthase;5,10-methylenetetrahydrofolate:dUMP C-methyltransferase (EC 2.1.1.45), encoded by WP_005678892.1.
- ATP + dTDP -> ADP + dTTP in the system. dTDP kinase (EC 2.7.4.6), encoded by WP_005679201.1 or WP_005679368.1.
- ATP + dCDP -> ADP + dCTP in the system. dCDP kinase (EC 2.7.4.6), encoded by WP_005679201.1 or WP_005679368.1.

Genes: WP_005679292.1, WP_005679201.1, WP_005679368.1, WP_005678892.1

Subsystem: pyrimidine deoxyribonucleotides de novo biosynthesis I